Pyrimidine metabolism in an organism or community that the file does not name
Subsystem of bin_29_2_acIII (celawson87/reverseEcology), a genome-scale metabolic model of an organism or community that the file does not name. It holds 34 reactions and 28 genes.
The model file names no subsystems; reactions are grouped by the subsystem or pathway that their identifiers have in BiGG, VMH, KEGG or MetaCyc, so a group may be only a fragment of its pathway.

1. Cytosine aminohydrolase, EC 3.5.4.1
   H+ + H2O + Cytosine -> Uracil + NH3  (cytosol)
   Genes: bin_29_2_acIII_CDS_4059

2. UMP:pyrophosphate phosphoribosyltransferase, EC 2.4.2.9
   PRPP + Uracil -> PPi + UMP  (cytosol)
   Genes: (bin_29_2_acIII_CDS_3733 or bin_29_2_acIII_CDS_3312) and bin_29_2_acIII_CDS_3733

3. Uracil hydro-lyase (adding D-ribose 5-phosphate), EC 3.2.-.-, 4.2.1.70
   Uracil + ribose-5-phosphate -> Pseudouridine 5'-phosphate + H2O  (cytosol)
   Genes: (bin_29_2_acIII_CDS_2783 and bin_29_2_acIII_CDS_3954) or unknown genes and bin_29_2_acIII_CDS_4822)

4. deoxyuridine:orthophosphate 2-deoxy-D-ribosyltransferase, EC 2.4.2.1, 2.4.2.23, 2.4.2.3
   Deoxyuridine + H+ + Phosphate <-> Uracil + deoxyribose-1-phosphate  (cytosol)
   Genes: bin_29_2_acIII_CDS_4529

5. Thymidine:orthophosphate deoxyribosyltransferase, EC 2.4.2.2, 2.4.2.4
   H+ + Thymidine + Phosphate <-> Thymine + deoxyribose-1-phosphate  (cytosol)
   Genes: bin_29_2_acIII_CDS_4536

6. ATP:nucleoside-diphosphate phosphatransferase, EC 2.7.4.6
   ATP + UDP <-> UTP + ADP  (cytosol)
   Genes: bin_29_2_acIII_CDS_4174

7. UTP:ammonia ligase(ADP-forming), EC 6.3.4.2
   ATP + NH3 + UTP <-> 2 H+ + CTP + Phosphate + ADP  (cytosol)
   Genes: bin_29_2_acIII_CDS_4828

8. ATP:nucleoside-diphosphate phosphatransferase, EC 2.7.4.6
   ATP + CDP <-> ADP + CTP  (cytosol)
   Genes: bin_29_2_acIII_CDS_4174

9. CTP aminohydrolase, EC 3.5.4.13
   H+ + CTP + H2O -> NH3 + UTP  (cytosol)
   Genes: bin_29_2_acIII_CDS_3003

10. UTP:ammonia ligase(ADP-forming), EC 6.3.4.2
   ATP + L-Glutamine + UTP + H2O -> 2 H+ + CTP + Phosphate + L-Glutamate + ADP  (cytosol)
   Genes: bin_29_2_acIII_CDS_4828

11. 5,6-Dihydrouracil amidohydrolase, EC 3.5.2.2
   Hydrouracil + H2O -> 3-Ureidopropanoate + H+  (cytosol)
   Genes: bin_29_2_acIII_CDS_4270

12. ATP:thymidine 5'-phosphotransferase, EC 2.7.1.21
   ATP + Thymidine <-> ADP + dTMP  (cytosol)
   Genes: bin_29_2_acIII_CDS_4587

13. ATP:dTMP phosphotransferase, EC 2.7.4.12, 2.7.4.13, 2.7.4.9
   ATP + dTMP <-> ADP + dTDP  (cytosol)
   Genes: bin_29_2_acIII_CDS_4574

14. ATP:nucleoside-diphosphate phosphatransferase, EC 2.7.4.6
   ATP + dTDP <-> ADP + TTP  (cytosol)
   Genes: bin_29_2_acIII_CDS_4174

15. Cytidine aminohydrolase, EC 3.5.4.5
   Cytidine + H2O + H+ -> NH3 + Uridine  (cytosol)
   Genes: bin_29_2_acIII_CDS_4537

16. ATP:CMP phosphotransferase, EC 2.7.4.14, 2.7.4.25
   ATP + dCMP <-> ADP + dCDP  (cytosol)
   Genes: bin_29_2_acIII_CDS_4820

17. ATP:nucleoside-diphosphate phosphatransferase, EC 2.7.4.6
   ATP + dCDP <-> dCTP + ADP  (cytosol)
   Genes: bin_29_2_acIII_CDS_4174

18. dCTP aminohydrolase, EC 3.5.4.13
   H+ + H2O + dCTP -> NH3 + dUTP  (cytosol)
   Genes: bin_29_2_acIII_CDS_3003

19. ATP:nucleoside-diphosphate phosphatransferase, EC 2.7.4.6
   ATP + dUDP <-> ADP + dUTP  (cytosol)
   Genes: bin_29_2_acIII_CDS_4174

20. dUTP nucleotidohydrolase, EC 3.6.1.19, 3.6.1.23
   dUTP + H2O -> PPi + dUMP  (cytosol)
   Genes: bin_29_2_acIII_CDS_3785

21. ATP:deoxyuridine 5'-phosphotransferase, EC 2.7.1.21
   ATP + Deoxyuridine <-> dUMP + ADP  (cytosol)
   Genes: bin_29_2_acIII_CDS_4587

22. ATP:CMP phosphotransferase, EC 2.7.4.14, 2.7.4.25
   ATP + CMP <-> CDP + ADP  (cytosol)
   Genes: bin_29_2_acIII_CDS_4820

23. 2'-Deoxycytidine diphosphate:oxidized-thioredoxin 2'-oxidoreductase, EC 1.17.4.1
   trdrd + CDP -> trdox + dCDP + H2O  (cytosol)
   Genes: bin_29_2_acIII_CDS_2565 or bin_29_2_acIII_CDS_2566

24. TRDR, EC 1.6.4.5, 1.8.1.9
   NADPH + H+ + trdox <-> trdrd + NADP  (cytosol)
   Genes: bin_29_2_acIII_CDS_3074 or bin_29_2_acIII_CDS_3145 or bin_29_2_acIII_CDS_3268

25. 2'-Deoxyuridine 5'-diphosphate:oxidized-thioredoxin, EC 1.17.4.1
   trdrd + UDP -> H2O + trdox + dUDP  (cytosol)
   Genes: bin_29_2_acIII_CDS_2565 or bin_29_2_acIII_CDS_2566

26. 5-Methylcytosine aminohydrolase, EC 3.5.4.1
   H+ + H2O + 5-Methylcytosine -> Thymine + NH3  (cytosol)
   Genes: bin_29_2_acIII_CDS_4059

27. (S)-Dihydroorotate amidohydrolase, EC 3.5.2.3
   H2O + S-Dihydroorotate <-> N-Carbamoyl-L-aspartate + H+  (cytosol)
   Genes: bin_29_2_acIII_CDS_3731

28. Deoxycytidine aminohydrolase, EC 3.5.4.14, 3.5.4.5
   Deoxycytidine + H2O + H+ -> Deoxyuridine + NH3  (cytosol)
   Genes: bin_29_2_acIII_CDS_4537

29. Carbon-dioxide:L-glutamine amido-ligase (ADP-forming,, EC 6.3.5.5
   H2CO3 + 2 ATP + L-Glutamine + H2O -> H+ + L-Glutamate + Phosphate + 2 ADP + Carbamoylphosphate  (cytosol)
   Genes: bin_29_2_acIII_CDS_3729 and bin_29_2_acIII_CDS_3728

30. Carbamoyl-phosphate:L-aspartate carbamoyltransferase, EC 2.1.3.2
   Carbamoylphosphate + L-Aspartate -> N-Carbamoyl-L-aspartate + 2 H+ + Phosphate  (cytosol)
   Genes: bin_29_2_acIII_CDS_3732

31. 5,6-Dihydrothymine amidohydrolase, EC 3.5.2.2
   Dihydrothymine + H2O -> 3-Ureidoisobutyrate + H+  (cytosol)
   Genes: bin_29_2_acIII_CDS_4270

32. Orotidine-5'-phosphate:pyrophosphate phosphoribosyltransferase, EC 2.4.2.10
   PRPP + Orotate -> Orotidylic acid + PPi  (cytosol)
   Genes: bin_29_2_acIII_CDS_2967

33. Orotidine-5'-phosphate carboxy-lyase, EC 4.1.1.23
   Orotidylic acid + H+ -> CO2 + UMP  (cytosol)
   Genes: bin_29_2_acIII_CDS_3727

34. ITP:cytidine 5'-phosphotransferase, EC 2.7.1.48
   Cytidine + ITP <-> CMP + IDP  (cytosol)
   Genes: bin_29_2_acIII_CDS_4820